# RNA polymerase - Synechococcus elongatus PCC6301
KEGG pathway syc03020
Organism: Synechococcus elongatus PCC6301 (Prokaryotes > Bacteria > Cyanobacteriota > Synechococcus)
Genes are placed on KEGG's reference pathway by orthology. The organism may not use every step.
Class: Genetic Information Processing > Transcription

## Genes
  rpoB (syc2507_d): RNA polymerase beta subunit [K03043; EC 2.7.7.6]
  rpoC1 (syc2508_d): RNA polymerase gamma-subunit [K03046; EC 2.7.7.6]
  rpoC2 (syc2509_d): RNA polymerase beta prime subunit [K03046; EC 2.7.7.6]
  rpoA (syc1888_d): RNA polymerase alpha subunit [K03040; EC 2.7.7.6]
  rpoZ (syc2381_c): RNA polymerase subunit omega (rpoZ) [K03060; EC 2.7.7.6]
